W293_S158.asm1 (Gibbons-Lab/2023_cdiff_venturelli): Purine and Pyrimidine Biosynthesis
Organism: an organism or community that the file does not name
23 reactions and 24 genes.
The model file names no subsystems; reactions are grouped by the subsystem or pathway that their identifiers have in BiGG, VMH, KEGG or MetaCyc, so a group may be only a fragment of its pathway.

- L-Aspartate + GTP + IMP -> N6-(1,2-Dicarboxyethyl)-AMP + GDP + 2 H+ + Phosphate in the cytosol. Adenylosuccinate synthase (EC 6.3.4.4), encoded by W293_S158_k141_64_70.
- N6-(1,2-Dicarboxyethyl)-AMP <-> AMP + Fumarate in the cytosol. Adenylsuccinate lyase (EC 4.3.2.2), encoded by W293_S158_k141_81_145.
- (S)-2-[5-Amino-1-(5-phospho-D-ribosyl)imidazole-4-carboxamido]succinate <-> 5-Amino-1-(5-Phospho-D-ribosyl)imidazole-4-carboxamide + Fumarate in the cytosol. Adenylosuccinate lyase (EC 4.3.2.2), encoded by W293_S158_k141_81_145.
- 10-Formyltetrahydrofolate + 5-Amino-1-(5-Phospho-D-ribosyl)imidazole-4-carboxamide <-> 5-Formamido-1-(5-phospho-D-ribosyl)imidazole-4-carboxamide + 5,6,7,8-Tetrahydrofolate in the cytosol. Phosphoribosylaminoimidazolecarboxamide formyltransferase (EC 2.1.2.3), encoded by W293_S158_k141_9_36.
- H2O + IMP <-> 5-Formamido-1-(5-phospho-D-ribosyl)imidazole-4-carboxamide in the cytosol. IMP cyclohydrolase (EC 2.1.2.3, 3.5.4.10), encoded by W293_S158_k141_59_9.
- 10-Formyltetrahydrofolate + N1-(5-Phospho-D-ribosyl)glycinamide <-> N2-Formyl-N1-(5-phospho-D-ribosyl)glycinamide + H+ + 5,6,7,8-Tetrahydrofolate in the cytosol. Phosphoribosylglycinamide formyltransferase (EC 2.1.2.2), encoded by W293_S158_k141_59_8.
- ATP + N2-Formyl-N1-(5-phospho-D-ribosyl)glycinamide + L-Glutamine + H2O -> ADP + 2-(Formamido)-N1-(5-phospho-D-ribosyl)acetamidine + L-Glutamate + 2 H+ + Phosphate in the cytosol. Phosphoribosylformylglycinamidine synthase (EC 6.3.5.3), encoded by W293_S158_k141_59_11.
- ATP + 2-(Formamido)-N1-(5-phospho-D-ribosyl)acetamidine -> ADP + 5-amino-1-(5-phospho-D-ribosyl)imidazole + H+ + Phosphate in the cytosol. Phosphoribosylaminoimidazole synthase (EC 6.3.3.1), encoded by W293_S158_k141_59_7.
- 5-amino-1-(5-phospho-D-ribosyl)imidazole + ATP + Bicarbonate -> 5-phosphoribosyl-5-carboxyaminoimidazole + ADP + H+ + Phosphate in the cytosol. Phosphoribosylaminoimidazole carboxylase (EC 6.3.4.18), encoded by W293_S158_k141_26_19.
- 5-amino-1-(5-phospho-D-ribosyl)imidazole-4-carboxylate <-> 5-phosphoribosyl-5-carboxyaminoimidazole in the cytosol. Phosphoribosylaminoimidazole carboxylase (mutase rxn) (EC 5.4.99.18), encoded by W293_S158_k141_26_19.
- L-Aspartate + Carbamoyl phosphate -> N-Carbamoyl-L-aspartate + H+ + Phosphate in the cytosol. Aspartate carbamoyltransferase (EC 2.1.3.2), encoded by W293_S158_k141_8_1.
- (S)-Dihydroorotate + H2O <-> N-Carbamoyl-L-aspartate + H+ in the cytosol. Dihydroorotase (EC 3.5.2.3), encoded by W293_S158_k141_14_111 or W293_S158_k141_64_54.
- (S)-Dihydroorotate + Ubiquinone-8 -> Orotate + Ubiquinol-8 in the cytosol. Dihydoorotic acid dehydrogenase (quinone8), encoded by (W293_S158_k141_26_28 and W293_S158_k141_26_29) or (W293_S158_k141_26_29 and W293_S158_k141_80_8) or (W293_S158_k141_26_29 and W293_S158_k141_82_300).
- Orotidine 5'-phosphate + Diphosphate <-> Orotate + 5-Phospho-alpha-D-ribose 1-diphosphate in the cytosol. Orotate phosphoribosyltransferase (EC 2.4.2.10), encoded by W293_S158_k141_26_27.
- L-Glutamine + H2O + 5-Phospho-alpha-D-ribose 1-diphosphate -> L-Glutamate + Diphosphate + 5-Phospho-beta-D-ribosylamine in the cytosol. Glutamine phosphoribosyldiphosphate amidotransferase (EC 2.4.2.14), encoded by W293_S158_k141_59_6.
- ATP + Glycine + 5-Phospho-beta-D-ribosylamine <-> ADP + N1-(5-Phospho-D-ribosyl)glycinamide + H+ + Phosphate in the cytosol. Phosphoribosylglycinamide synthase (EC 6.3.4.13), encoded by W293_S158_k141_59_10.
- ATP + Formate + N1-(5-Phospho-D-ribosyl)glycinamide -> ADP + N2-Formyl-N1-(5-phospho-D-ribosyl)glycinamide + H+ + Phosphate in the cytosol. GAR transformylase-T (EC 2.1.2.-), encoded by W293_S158_k141_59_8.
- H2O + IMP + NAD+ -> H+ + NADH + Xanthosine 5'-phosphate in the cytosol. IMP dehydrogenase (EC 1.1.1.205), encoded by W293_S158_k141_55_33.
- ATP + Ammonium + Xanthosine 5'-phosphate -> AMP + GMP + 2 H+ + Diphosphate in the cytosol. GMP synthase (EC 6.3.5.2), encoded by W293_S158_k141_26_16.
- ATP + L-Glutamine + H2O + Xanthosine 5'-phosphate -> AMP + L-Glutamate + GMP + 2 H+ + Diphosphate in the cytosol. GMP synthase (EC 6.3.5.2), encoded by W293_S158_k141_26_16.
- H+ + Orotidine 5'-phosphate -> CO2 + UMP in the cytosol. Orotidine-5'-phosphate decarboxylase (EC 4.1.1.23), encoded by W293_S158_k141_64_3.
- 5-amino-1-(5-phospho-D-ribosyl)imidazole-4-carboxylate + L-Aspartate + ATP -> (S)-2-[5-Amino-1-(5-phospho-D-ribosyl)imidazole-4-carboxamido]succinate + ADP + H+ + Phosphate in the cytosol. Phosphoribosylaminoimidazolesuccinocarboxamide synthase (EC 6.3.2.6), encoded by W293_S158_k141_59_5 or W293_S158_k141_76_110.
- Alpha-D-Ribose 5-phosphate + Uracil <-> H2O + Pseudouridine 5 phosphate in the cytosol. YUMP synthetase, encoded by W293_S158_k141_81_166.